One subsystem of Peptostreptococcaceae_MAG_01__testmultiplegenomes_RAST_fbamodel_SEED_model (TheMEMOLab/SalmonMicrobialGenomeAtlas_SMGA), a genome-scale metabolic model of an organism or community that the file does not name: 13 reactions and 20 genes.
The model file names no subsystems; reactions are grouped by the subsystem or pathway that their identifiers have in BiGG, VMH, KEGG or MetaCyc, so a group may be only a fragment of its pathway.

reaction | equation | compartment | EC | gene rule | PMID
L-Aspartic acid:oxygen oxidoreductase (deaminating) | H2O + O2 + L-Aspartate -> NH3 + H2O2 + Oxaloacetate | cytosol_0 | 1.4.3.16, 1.4.3.2 | Peptostreptococcaceae_MAG_01__testmultiplegenomes.RAST.CDS.920 | -
L-Aspartate:2-oxoglutarate aminotransferase | 2-Oxoglutarate + L-Aspartate <-> L-Glutamate + Oxaloacetate | cytosol_0 | 2.6.1.1 | (Peptostreptococcaceae_MAG_01__testmultiplegenomes.RAST.CDS.1504 or Peptostreptococcaceae_MAG_01__testmultiplegenomes.RAST.CDS.1653) or Peptostreptococcaceae_MAG_01__testmultiplegenomes.RAST.CDS.1024 or (Peptostreptococcaceae_MAG_01__testmultiplegenomes.RAST.CDS.1024 or Peptostreptococcaceae_MAG_01__testmultiplegenomes.RAST.CDS.1343) | -
L glutamine D fructose 6 phosphate isomerase deaminating | L-Glutamine + D-fructose-6-phosphate <-> L-Glutamate + D-Glucosamine phosphate | cytosol_0 | 2.6.1.16 | Peptostreptococcaceae_MAG_01__testmultiplegenomes.RAST.CDS.1663 | -
L-Glutamate:NAD+ oxidoreductase (deaminating) | H2O + NAD + L-Glutamate <-> NADH + NH3 + 2-Oxoglutarate + H+ | cytosol_0 | 1.4.1.2, 1.4.1.3, 1.4.1.4 | Peptostreptococcaceae_MAG_01__testmultiplegenomes.RAST.CDS.1589 | -
L-Glutamate:NADP+ oxidoreductase (deaminating) | H2O + NADP + L-Glutamate <-> NADPH + NH3 + 2-Oxoglutarate + H+ | cytosol_0 | 1.4.1.3, 1.4.1.4 | Peptostreptococcaceae_MAG_01__testmultiplegenomes.RAST.CDS.2022 or Peptostreptococcaceae_MAG_01__testmultiplegenomes.RAST.CDS.2023 or Peptostreptococcaceae_MAG_01__testmultiplegenomes.RAST.CDS.1391 | -
L-Glutamate:NADP+ oxidoreductase (transaminating) | NADP + 2 L-Glutamate <-> NADPH + 2-Oxoglutarate + L-Glutamine + H+ | cytosol_0 | 1.4.1.13 | Peptostreptococcaceae_MAG_01__testmultiplegenomes.RAST.CDS.1391 or Peptostreptococcaceae_MAG_01__testmultiplegenomes.RAST.CDS.2022 or Peptostreptococcaceae_MAG_01__testmultiplegenomes.RAST.CDS.2023 | -
L-Glutamine amidohydrolase | H2O + L-Glutamine -> NH3 + L-Glutamate | cytosol_0 | 3.5.1.2, 3.5.1.38, 6.3.5.4 | (Peptostreptococcaceae_MAG_01__testmultiplegenomes.RAST.CDS.1246 or Peptostreptococcaceae_MAG_01__testmultiplegenomes.RAST.CDS.1693) or (Peptostreptococcaceae_MAG_01__testmultiplegenomes.RAST.CDS.1255 or Peptostreptococcaceae_MAG_01__testmultiplegenomes.RAST.CDS.1245) | -
L-Glutamate:ammonia ligase (ADP-forming) | ATP + NH3 + L-Glutamate -> ADP + Phosphate + L-Glutamine + H+ | cytosol_0 | 6.3.1.2 | Peptostreptococcaceae_MAG_01__testmultiplegenomes.RAST.CDS.2079 | -
aspartate racemase | L-Aspartate <-> D-Aspartate | cytosol_0 | 5.1.1.13 | Peptostreptococcaceae_MAG_01__testmultiplegenomes.RAST.CDS.703 | -
Carbon dioxide ammonia ligase ADP forming carbamate phosphorylating | H2O + 2 ATP + CO2 + NH3 -> 2 ADP + Phosphate + 3 H+ + Carbamoylphosphate | cytosol_0 | 6.3.4.16, 6.3.4.16- | Peptostreptococcaceae_MAG_01__testmultiplegenomes.RAST.CDS.1603 | -
L aspartate 4 carboxy lyase L alanine forming | L-Aspartate + H+ -> CO2 + L-Alanine | cytosol_0 | 4.1.1.12 | Peptostreptococcaceae_MAG_01__testmultiplegenomes.RAST.CDS.370 | -
L-Citrulline:L-aspartate ligase (AMP-forming) | ATP + L-Aspartate + Citrulline -> PPi + AMP + 2 H+ + L-Argininosuccinate | cytosol_0 | 6.3.4.5 | Peptostreptococcaceae_MAG_01__testmultiplegenomes.RAST.CDS.1605 | -
2 Nomega L argininosuccinate arginine lyase fumarate forming | L-Argininosuccinate <-> L-Arginine + Fumarate | cytosol_0 | 4.3.2.1 | Peptostreptococcaceae_MAG_01__testmultiplegenomes.RAST.CDS.1606 | -

Subsystem: Alanine, aspartate and glutamate metabolism